Lactobacillus collinoides strain 237 (Tjmoutinho/Lactobacillus): Pentose and glucuronate interconversions
Organism: Secundilactobacillus collinoides
11 reactions and 28 genes.
The model file names no subsystems; reactions are grouped by the subsystem or pathway that their identifiers have in BiGG, VMH, KEGG or MetaCyc, so a group may be only a fragment of its pathway.

1. ATP:D-ribulose 5-phosphotransferase, EC 2.7.1.16, 2.7.1.47
   ATP + D-Ribulose ⇌ ADP + H+ + D-Ribulose5-phosphate  (cytosol)
   Genes: 33960_._6_._peg_._491 or 33960_._6_._peg_._3205

2. D-xylose aldose-ketose-isomerase, EC 5.3.1.5
   Xylose ⇌ D-Lyxulose  (cytosol)
   Genes: 33960_._6_._peg_._296 or (33960_._6_._peg_._2363 or 33960_._6_._peg_._2846)

3. ATP:D-xylulose 5-phosphotransferase, EC 2.7.1.17
   ATP + D-Lyxulose ⇌ ADP + H+ + D-Xylulose5-phosphate  (cytosol)
   Genes: 33960_._6_._peg_._2452 or 33960_._6_._peg_._297

4. L-ribulose-5-phosphate 4-epimerase, EC 5.1.3.4
   L-ribulose-5-phosphate ⇌ D-Xylulose5-phosphate  (cytosol)
   Genes: 33960_._6_._peg_._2450 or 33960_._6_._peg_._3551 or 33960_._6_._peg_._490

5. UTP:alpha-D-glucose-1-phosphate uridylyltransferase, EC 2.7.7.9
   UTP + Glucose-1-phosphate ⇌ PPi + UDP-glucose  (cytosol)
   Genes: 33960_._6_._peg_._1056 or 33960_._6_._peg_._1279 or 33960_._6_._peg_._1829 or 33960_._6_._peg_._1830 or 33960_._6_._peg_._1834

6. 2-Dehydro-3-deoxy-D-gluconate:NAD+ 5-oxidoreductase, EC 1.1.1.125, 1.1.1.127
   NAD + 2-keto-3-deoxygluconate ⇌ NADH + H+ + 2,5-Diketo-3-deoxy-D-gluconate  (cytosol)
   Genes: (33960_._6_._peg_._1890 or 33960_._6_._peg_._2654 or 33960_._6_._peg_._960) or (33960_._6_._peg_._1890 or 33960_._6_._peg_._2654 or 33960_._6_._peg_._960)

7. L-Arabitol:NADP+ 1-oxidoreductase, EC 1.1.1.21
   NADP + L-Lyxitol ⇌ NADPH + H+ + L-Arabinose  (cytosol)
   Genes: 33960_._6_._peg_._1445 or 33960_._6_._peg_._2100 or 33960_._6_._peg_._3208 or 33960_._6_._peg_._3610 or 33960_._6_._peg_._672 or 33960_._6_._peg_._971 or 33960_._6_._peg_._994

8. L-Arabinose aldose-ketose-isomerase, EC 5.3.1.4
   L-Arabinose ⇌ L-Ribulose  (cytosol)
   Genes: 33960_._6_._peg_._3550

9. ATP:L-ribulose 5-phosphotransferase, EC 2.7.1.16
   ATP + L-Ribulose ⇌ ADP + H+ + L-ribulose-5-phosphate  (cytosol)
   Genes: 33960_._6_._peg_._491

10. L-ribulose-5-phosphate 3-epimerase, EC 5.-.-.-, 5.1.3.1, 5.1.3.22
   L-ribulose-5-phosphate ⇌ L-Xylulose 5-phosphate  (cytosol)
   Genes: 33960_._6_._peg_._3210

11. L-xylulose 1-phosphate glycolaldehyde-lyase (glycerone-phosphate-forming), EC 4.1.2.19
   L-Xylulose 1-phosphate ⇌ Glycerone-phosphate + Glycolaldehyde  (cytosol)
   Genes: 33960_._6_._peg_._684